A KEGG organism pathway
Organism: Tepidiforma flava (Prokaryotes > Bacteria > Chloroflexota > Tepidiforma)
Derived from the reference map by orthology, which does not show that the pathway is active here.

Reaction sequence 1:
(1) UMP <=> UDP. ATP + UMP <=> ADP + UDP (R00158, EC 2.7.4.22). Catalysed by uridylate kinase: pyrH (O0235_14975).
(2) UDP <=> UTP. ATP + UDP <=> ADP + UTP (R00156, EC 2.7.4.6). Catalysed by nucleoside-diphosphate kinase: O0235_10800.
(3) UTP => CTP. ATP + UTP + Ammonia <=> ADP + Orthophosphate + CTP (R00571, EC 6.3.4.2). Catalysed by CTP synthase: O0235_05875. Alternatively: ATP + UTP + L-Glutamine + H2O <=> ADP + Orthophosphate + CTP + L-Glutamate (R00573, EC 6.3.4.2). Catalysed by CTP synthase: O0235_05875.
(4) CTP <=> CDP. ATP + CDP <=> ADP + CTP (R00570, EC 2.7.4.6). Catalysed by nucleoside-diphosphate kinase: O0235_10800.

Reaction sequence 2:
(1) L-Valine <=> 3-Methyl-2-oxobutanoic acid. L-Valine + 2-Oxoglutarate <=> 3-Methyl-2-oxobutanoic acid + L-Glutamate (R01214, EC 2.6.1.42). Catalysed by branched-chain amino acid aminotransferase: O0235_13655.
(2) 3-Methyl-2-oxobutanoic acid => 2-Dehydropantoate. 5,10-Methylenetetrahydrofolate + 3-Methyl-2-oxobutanoic acid + H2O <=> Tetrahydrofolate + 2-Dehydropantoate (R01226, EC 2.1.2.11). Catalysed by 3-methyl-2-oxobutanoate hydroxymethyltransferase: panB (O0235_06345).
(3) 2-Dehydropantoate => (R)-Pantoate. (R)-Pantoate + NADP+ <=> 2-Dehydropantoate + NADPH + H+ (R02472, EC 1.1.1.169). Catalysed by 2-dehydropantoate 2-reductase: O0235_03925, O0235_13430.
(4) New starting compound: L-Aspartate => beta-Alanine. L-Aspartate <=> beta-Alanine + CO2 (R00489, EC 4.1.1.11). Catalysed by aspartate 1-decarboxylase: O0235_06350.
(5) (R)-Pantoate + beta-Alanine => Pantothenate. ATP + (R)-Pantoate + beta-Alanine <=> AMP + Diphosphate + Pantothenate (R02473, EC 6.3.2.1). Catalysed by pantoate--beta-alanine ligase: panC (O0235_06340).

Reaction sequence 3:
(1) Pantothenate => D-4'-Phosphopantothenate. ATP + Pantothenate <=> ADP + D-4'-Phosphopantothenate (R03018, EC 2.7.1.33). Catalysed by type III pantothenate kinase: O0235_05200.
(2) D-4'-Phosphopantothenate => (R)-4'-Phosphopantothenoyl-L-cysteine. CTP + D-4'-Phosphopantothenate + L-Cysteine <=> CMP + Diphosphate + (R)-4'-Phosphopantothenoyl-L-cysteine (R04231, EC 6.3.2.5). Catalysed by phosphopantothenoylcysteine decarboxylase / phosphopantothenate---cysteine ligase: coaBC (O0235_05195).
(3) (R)-4'-Phosphopantothenoyl-L-cysteine => Pantetheine 4'-phosphate. (R)-4'-Phosphopantothenoyl-L-cysteine <=> Pantetheine 4'-phosphate + CO2 (R03269, EC 4.1.1.36). Catalysed by phosphopantothenoylcysteine decarboxylase / phosphopantothenate---cysteine ligase: coaBC.
(4) Pantetheine 4'-phosphate => Dephospho-CoA. ATP + Pantetheine 4'-phosphate <=> Diphosphate + Dephospho-CoA (R03035, EC 2.7.7.3). Catalysed by pantetheine-phosphate adenylyltransferase: coaD (O0235_14285).
(5) Dephospho-CoA => CoA. ATP + Dephospho-CoA <=> ADP + CoA (R00130, EC 2.7.1.24). Catalysed by dephospho-CoA kinase: coaE (O0235_02105), coaE (O0235_12575).

Reaction sequence 4:
(1) IMP => N6-(1,2-Dicarboxyethyl)-AMP. GTP + IMP + L-Aspartate <=> GDP + Orthophosphate + N6-(1,2-Dicarboxyethyl)-AMP (R01135, EC 6.3.4.4). Catalysed by adenylosuccinate synthase: O0235_05695.
(2) N6-(1,2-Dicarboxyethyl)-AMP => AMP. N6-(1,2-Dicarboxyethyl)-AMP <=> Fumarate + AMP (R01083, EC 4.3.2.2). Catalysed by adenylosuccinate lyase: purB (O0235_00970).
(3) AMP => ADP. ATP + AMP <=> 2 ADP (R00127, EC 2.7.4.3). Catalysed by adenylate kinase: O0235_03490.
(4) ADP => ATP. ATP + NDP <=> ADP + Nucleoside triphosphate (R00331, EC 2.7.4.6). Catalysed by nucleoside-diphosphate kinase: O0235_10800.

Reaction sequence 5:
(1) Octanoyl-[acp] => [Lipoyl-carrier protein E2]-N6-octanoyl-L-lysine. Octanoyl-[acp] + Lipoyl-carrier protein E2 <=> [Lipoyl-carrier protein E2]-N6-octanoyl-L-lysine + Acyl-carrier protein (R12427, EC 2.3.1.181). Catalysed by lipoyl(octanoyl) transferase: lipB (O0235_12250).
(2) [Lipoyl-carrier protein E2]-N6-octanoyl-L-lysine => Enzyme N6-(dihydrolipoyl)lysine. [Lipoyl-carrier protein E2]-N6-octanoyl-L-lysine + [Fe-S] cluster scaffold protein carrying a [4Fe-4S]2+ cluster + 2 S-Adenosyl-L-methionine + 2 Reduced [2Fe-2S] ferredoxin + 8 H+ <=> Enzyme N6-(dihydrolipoyl)lysine + [Fe-S] cluster scaffold protein + 2 Hydrogen sulfide + 4 Fe2+ + 2 L-Methionine + 2 5'-Deoxyadenosine + 2 Oxidized [2Fe-2S] ferredoxin (R12423, EC 2.8.1.8). Catalysed by lipoyl synthase: lipA (O0235_04665).
(3) From the substrate of step 1: Octanoyl-[acp] => [Glycine cleavage system H]-N6-octanoyl-L-lysine. Octanoyl-[acp] + Glycine cleavage system H <=> [Glycine cleavage system H]-N6-octanoyl-L-lysine + Acyl-carrier protein (R12428, EC 2.3.1.181). Catalysed by lipoyl(octanoyl) transferase: lipB.
(4) [Glycine cleavage system H]-N6-octanoyl-L-lysine => Dihydrolipoylprotein. [Glycine cleavage system H]-N6-octanoyl-L-lysine + [Fe-S] cluster scaffold protein carrying a [4Fe-4S]2+ cluster + 2 S-Adenosyl-L-methionine + 2 Reduced [2Fe-2S] ferredoxin + 8 H+ <=> Dihydrolipoylprotein + [Fe-S] cluster scaffold protein + 2 Hydrogen sulfide + 4 Fe2+ + 2 L-Methionine + 2 5'-Deoxyadenosine + 2 Oxidized [2Fe-2S] ferredoxin (R12424, EC 2.8.1.8). Catalysed by lipoyl synthase: lipA.

Reaction sequence 6 (genes listed for only part of it):
(1) GTP => 2,5-Diamino-6-(5-phospho-D-ribosylamino)pyrimidin-4(3H)-one. GTP + 4 H2O <=> Formate + 2,5-Diamino-6-(5-phospho-D-ribosylamino)pyrimidin-4(3H)-one + 2 Orthophosphate (R00425, EC 3.5.4.25). Catalysed by 3,4-dihydroxy 2-butanone 4-phosphate synthase / GTP cyclohydrolase II: O0235_02600.
(2) 2,5-Diamino-6-(5-phospho-D-ribosylamino)pyrimidin-4(3H)-one => 5-Amino-6-(5'-phosphoribosylamino)uracil. 2,5-Diamino-6-(5-phospho-D-ribosylamino)pyrimidin-4(3H)-one + H2O <=> 5-Amino-6-(5'-phosphoribosylamino)uracil + Ammonia (R03459, EC 3.5.4.26). Catalysed by diaminohydroxyphosphoribosylaminopyrimidine deaminase / 5-amino-6-(5-phosphoribosylamino)uracil reductase: ribD (O0235_03245).
(3) 5-Amino-6-(5'-phosphoribosylamino)uracil => 5-Amino-6-(5'-phospho-D-ribitylamino)uracil. 5-Amino-6-(5'-phospho-D-ribitylamino)uracil + NADP+ <=> 5-Amino-6-(5'-phosphoribosylamino)uracil + NADPH + H+ (R03458, EC 1.1.1.193). Catalysed by diaminohydroxyphosphoribosylaminopyrimidine deaminase / 5-amino-6-(5-phosphoribosylamino)uracil reductase: ribD.
(4) 5-Amino-6-(5'-phospho-D-ribitylamino)uracil => 5-Amino-6-(1-D-ribitylamino)uracil. Reaction R07280. No gene is listed for this step.
(5) New starting compound: D-Ribulose 5-phosphate => L-3,4-Dihydroxybutan-2-one 4-phosphate. D-Ribulose 5-phosphate <=> L-3,4-Dihydroxybutan-2-one 4-phosphate + Formate (R07281, EC 4.1.99.12). Catalysed by 3,4-dihydroxy 2-butanone 4-phosphate synthase / GTP cyclohydrolase II: O0235_02600.
(6) 5-Amino-6-(1-D-ribitylamino)uracil + L-3,4-Dihydroxybutan-2-one 4-phosphate => 6,7-Dimethyl-8-(D-ribityl)lumazine. 5-Amino-6-(1-D-ribitylamino)uracil + L-3,4-Dihydroxybutan-2-one 4-phosphate <=> 6,7-Dimethyl-8-(D-ribityl)lumazine + 2 H2O + Orthophosphate (R04457, EC 2.5.1.78). Catalysed by 6,7-dimethyl-8-ribityllumazine synthase: ribH (O0235_02605).
(7) 6,7-Dimethyl-8-(D-ribityl)lumazine => Riboflavin. 2 6,7-Dimethyl-8-(D-ribityl)lumazine <=> Riboflavin + 5-Amino-6-(1-D-ribitylamino)uracil (R00066, EC 2.5.1.9). Catalysed by riboflavin synthase: O0235_02590.
(8) Riboflavin => FMN. ATP + Riboflavin <=> ADP + FMN (R00549, EC 2.7.1.26). Catalysed by riboflavin kinase / FMN adenylyltransferase: ribF (O0235_11925).
(9) FMN => FAD. ATP + FMN <=> Diphosphate + FAD (R00161, EC 2.7.7.2). Catalysed by riboflavin kinase / FMN adenylyltransferase: ribF.

Reaction sequence 7 (genes listed for only part of it):
(1) Malonyl-[acyl-carrier protein] => Malonyl-[acp] methyl ester. Reaction R09543. No gene is listed for this step.
(2) Malonyl-[acp] methyl ester => 3-Ketoglutaryl-[acp] methyl ester. Malonyl-[acp] methyl ester + Malonyl-[acyl-carrier protein] <=> 3-Ketoglutaryl-[acp] methyl ester + CO2 + Acyl-carrier protein (R10115, EC 2.3.1.179). Catalysed by 3-oxoacyl-[acyl-carrier-protein] synthase II: fabF (O0235_01140), O0235_02520, fabF (O0235_08130).
(3) 3-Ketoglutaryl-[acp] methyl ester => 3-Hydroxyglutaryl-[acp] methyl ester. 3-Ketoglutaryl-[acp] methyl ester + NADPH + H+ <=> 3-Hydroxyglutaryl-[acp] methyl ester + NADP+ (R10116, EC 1.1.1.100). Catalysed by 3-oxoacyl-[acyl-carrier protein] reductase: O0235_00405, O0235_08405, fabG (O0235_11845), O0235_12290.
(4) 3-Hydroxyglutaryl-[acp] methyl ester => Enoylglutaryl-[acp] methyl ester. 3-Hydroxyglutaryl-[acp] methyl ester <=> Enoylglutaryl-[acp] methyl ester + H2O (R10117, EC 4.2.1.59). Catalysed by 3-hydroxyacyl-[acyl-carrier-protein] dehydratase: fabZ (O0235_14595).
(5) Enoylglutaryl-[acp] methyl ester => Glutaryl-[acp] methyl ester. Enoylglutaryl-[acp] methyl ester + NADPH + H+ <=> Glutaryl-[acp] methyl ester + NADP+ (R10118, EC 1.3.1.10). Catalysed by enoyl-[acyl-carrier protein] reductase I: O0235_05140.
(6) Glutaryl-[acp] methyl ester => 3-Ketopimeloyl-[acp] methyl ester. Glutaryl-[acp] methyl ester + Malonyl-[acyl-carrier protein] <=> 3-Ketopimeloyl-[acp] methyl ester + CO2 + Acyl-carrier protein (R10119, EC 2.3.1.179). Catalysed by 3-oxoacyl-[acyl-carrier-protein] synthase II: fabF, O0235_02520.
(7) 3-Ketopimeloyl-[acp] methyl ester => 3-Hydroxypimeloyl-[acp] methyl ester. 3-Ketopimeloyl-[acp] methyl ester + NADPH + H+ <=> 3-Hydroxypimeloyl-[acp] methyl ester + NADP+ (R10120, EC 1.1.1.100). Catalysed by 3-oxoacyl-[acyl-carrier protein] reductase: O0235_00405, O0235_08405, fabG, O0235_12290.
(8) 3-Hydroxypimeloyl-[acp] methyl ester => Enoylpimeloyl-[acp] methyl ester. 3-Hydroxypimeloyl-[acp] methyl ester <=> Enoylpimeloyl-[acp] methyl ester + H2O (R10121, EC 4.2.1.59). Catalysed by 3-hydroxyacyl-[acyl-carrier-protein] dehydratase: fabZ.
(9) Enoylpimeloyl-[acp] methyl ester => Pimeloyl-[acyl-carrier protein] methyl ester. Enoylpimeloyl-[acp] methyl ester + NADPH + H+ <=> Pimeloyl-[acyl-carrier protein] methyl ester + NADP+ (R10122, EC 1.3.1.10). Catalysed by enoyl-[acyl-carrier protein] reductase I: O0235_05140.
(10) Pimeloyl-[acyl-carrier protein] methyl ester => Pimeloyl-[acyl-carrier protein]. Reaction R09725. No gene is listed for this step.

Reaction sequence 8 (genes listed for only part of it):
(1) Chorismate <=> Isochorismate (R01717, EC 5.4.4.2). Catalysed by menaquinone-specific isochorismate synthase: O0235_14555.
(2) Isochorismate => 2-Succinyl-5-enolpyruvyl-6-hydroxy-3-cyclohexene-1-carboxylate. Isochorismate + 2-Oxoglutarate <=> 2-Succinyl-5-enolpyruvyl-6-hydroxy-3-cyclohexene-1-carboxylate + CO2 (R08165, EC 2.2.1.9). Catalysed by 2-succinyl-5-enolpyruvyl-6-hydroxy-3-cyclohexene-1-carboxylate synthase: menD (O0235_14550).
(3) 2-Succinyl-5-enolpyruvyl-6-hydroxy-3-cyclohexene-1-carboxylate => (1R,6R)-6-Hydroxy-2-succinylcyclohexa-2,4-diene-1-carboxylate. 2-Succinyl-5-enolpyruvyl-6-hydroxy-3-cyclohexene-1-carboxylate <=> (1R,6R)-6-Hydroxy-2-succinylcyclohexa-2,4-diene-1-carboxylate + Pyruvate (R08166, EC 4.2.99.20). Catalysed by 2-succinyl-6-hydroxy-2,4-cyclohexadiene-1-carboxylate synthase: menH (O0235_14545).
(4) (1R,6R)-6-Hydroxy-2-succinylcyclohexa-2,4-diene-1-carboxylate => 2-Succinylbenzoate. Reaction R04031. No gene is listed for this step.
(5) 2-Succinylbenzoate => 2-Succinylbenzoyl-CoA. ATP + 2-Succinylbenzoate + CoA <=> AMP + Diphosphate + 2-Succinylbenzoyl-CoA (R04030, EC 6.2.1.26). Catalysed by o-succinylbenzoate---CoA ligase: menE (O0235_14530).
(6) 2-Succinylbenzoyl-CoA => 1,4-Dihydroxy-2-naphthoyl-CoA. 2-Succinylbenzoyl-CoA <=> 1,4-Dihydroxy-2-naphthoyl-CoA + H2O (R07263, EC 4.1.3.36). Catalysed by naphthoate synthase: menB (O0235_14540).
(7) 1,4-Dihydroxy-2-naphthoyl-CoA => 1,4-Dihydroxy-2-naphthoate. Reaction R07262. No gene is listed for this step.
(8) 1,4-Dihydroxy-2-naphthoate + all-trans-Polyprenyl diphosphate => Demethylmenaquinol. all-trans-Polyprenyl diphosphate + 1,4-Dihydroxy-2-naphthoate <=> Demethylmenaquinol + Diphosphate + CO2 (R10757, EC 2.5.1.74). Catalysed by 1,4-dihydroxy-2-naphthoate polyprenyltransferase: O0235_06200, menA (O0235_06930).
(9) Demethylmenaquinol => Menaquinol. Demethylmenaquinol + S-Adenosyl-L-methionine <=> Menaquinol + S-Adenosyl-L-homocysteine (R09736, EC 2.1.1.163). Catalysed by demethylmenaquinone methyltransferase / 2-methoxy-6-polyprenyl-1,4-benzoquinol methylase: O0235_06195.

Reaction sequence 9 (genes listed for only part of it):
(1) L-Glutamyl-tRNA(Glu) => (S)-4-Amino-5-oxopentanoate. L-Glutamyl-tRNA(Glu) + NADPH + H+ <=> (S)-4-Amino-5-oxopentanoate + tRNA(Glu) + NADP+ (R04109, EC 1.2.1.70). Catalysed by glutamyl-tRNA reductase: O0235_04365, O0235_13615.
(2) (S)-4-Amino-5-oxopentanoate => 5-Aminolevulinate. 5-Aminolevulinate <=> (S)-4-Amino-5-oxopentanoate (R02272, EC 5.4.3.8). Catalysed by glutamate-1-semialdehyde 2,1-aminomutase: O0235_01220, O0235_04330.
(3) 5-Aminolevulinate => Porphobilinogen. 2 5-Aminolevulinate <=> Porphobilinogen + 2 H2O (R00036, EC 4.2.1.24). Catalysed by porphobilinogen synthase: hemB (O0235_13800).
(4) Porphobilinogen => Hydroxymethylbilane. 4 Porphobilinogen + H2O <=> Hydroxymethylbilane + 4 Ammonia (R00084, EC 2.5.1.61). Catalysed by hydroxymethylbilane synthase: hemC (O0235_04325).
(5) Hydroxymethylbilane => Uroporphyrinogen III. Hydroxymethylbilane <=> Uroporphyrinogen III + H2O (R03165, EC 4.2.1.75). Catalysed by uroporphyrinogen III methyltransferase / synthase: cobA (O0235_04345).
(6) Uroporphyrinogen III => Precorrin 2. 2 S-Adenosyl-L-methionine + Uroporphyrinogen III <=> 2 S-Adenosyl-L-homocysteine + Precorrin 2 (R03194, EC 2.1.1.107). Catalysed by uroporphyrinogen III methyltransferase / synthase: cobA.
(7) Precorrin 2 => Sirohydrochlorin. Precorrin 2 + NAD+ <=> Sirohydrochlorin + NADH + H+ (R03947, EC 1.3.1.76). Catalysed by precorrin-2 dehydrogenase: O0235_04340.
(8) Sirohydrochlorin => Siroheme. Reaction R02864. No gene is listed for this step.

Reaction sequence 10:
(1) L-Glutamine => Carbamoyl phosphate. 2 ATP + L-Glutamine + HCO3- + H2O <=> 2 ADP + Orthophosphate + L-Glutamate + Carbamoyl phosphate (R00575, EC 6.3.5.5). Catalysed by carbamoyl-phosphate synthase large subunit: carB (O0235_13160); carbamoyl-phosphate synthase small subunit: carA (O0235_13175).
(2) Carbamoyl phosphate => N-Carbamoyl-L-aspartate. Carbamoyl phosphate + L-Aspartate <=> Orthophosphate + N-Carbamoyl-L-aspartate (R01397, EC 2.1.3.2). Catalysed by aspartate carbamoyltransferase catalytic subunit: O0235_13185.
(3) N-Carbamoyl-L-aspartate => (S)-Dihydroorotate. (S)-Dihydroorotate + H2O <=> N-Carbamoyl-L-aspartate (R01993, EC 3.5.2.3). Catalysed by dihydroorotase: O0235_13180.
(4) (S)-Dihydroorotate => Orotate. (S)-Dihydroorotate + NAD+ <=> Orotate + H+ + NADH (R01869, EC 1.3.1.14). Catalysed by dihydroorotate dehydrogenase (NAD+) catalytic subunit: O0235_14365.
(5) Orotate + 5-Phospho-alpha-D-ribose 1-diphosphate => Orotidine 5'-phosphate. Orotidine 5'-phosphate + Diphosphate <=> Orotate + 5-Phospho-alpha-D-ribose 1-diphosphate (R01870, EC 2.4.2.10). Catalysed by orotate phosphoribosyltransferase: O0235_03645, pyrE (O0235_10030).
(6) Orotidine 5'-phosphate => UMP. Orotidine 5'-phosphate <=> UMP + CO2 (R00965, EC 4.1.1.23). Catalysed by orotidine-5'-phosphate decarboxylase: pyrF (O0235_13275).

Reaction sequence 11 (genes listed for only part of it):
(1) Cob(II)yrinate a,c diamide => Adenosyl cobyrinate a,c diamide. 2 ATP + 2 Cob(II)yrinate a,c diamide + [Reduced NADPH---hemoprotein reductase] <=> 2 Triphosphate + 2 Adenosyl cobyrinate a,c diamide + [Oxidized NADPH---hemoprotein reductase] (R12184, EC 2.5.1.17). Catalysed by cob(I)alamin adenosyltransferase: O0235_13220.
(2) Adenosyl cobyrinate a,c diamide => Adenosyl cobyrinate hexaamide. Adenosyl cobyrinate a,c diamide + 4 L-Glutamine + 4 ATP + 4 H2O <=> Adenosyl cobyrinate hexaamide + 4 L-Glutamate + 4 Orthophosphate + 4 ADP (R05225, EC 6.3.5.10). Catalysed by adenosylcobyric acid synthase: O0235_01600.
(3) Adenosyl cobyrinate hexaamide => Adenosyl cobinamide. ATP + Adenosyl cobyrinate hexaamide + (R)-1-Aminopropan-2-ol <=> ADP + Orthophosphate + Adenosyl cobinamide (R07302, EC 6.3.1.10). Catalysed by adenosylcobinamide-phosphate synthase: O0235_01590.
(4) Adenosyl cobinamide => Adenosyl cobinamide phosphate. Reaction R05221 or R06558. No gene is listed for this step.
- Alternative to steps 3-4: Adenosyl cobyrinate hexaamide => Adenosyl cobinamide phosphate. Adenosyl cobyrinate hexaamide + D-1-Aminopropan-2-ol O-phosphate + ATP <=> Adenosyl cobinamide phosphate + ADP + Orthophosphate (R06529, EC 6.3.1.10). Catalysed by adenosylcobinamide-phosphate synthase: O0235_01590.
(5) Adenosyl cobinamide phosphate => Adenosine-GDP-cobinamide. Reaction R05222. No gene is listed for this step.
(6) New starting compound: Dimethylbenzimidazole => N1-(5-Phospho-alpha-D-ribosyl)-5,6-dimethylbenzimidazole. Nicotinate D-ribonucleotide + Dimethylbenzimidazole <=> Nicotinate + N1-(5-Phospho-alpha-D-ribosyl)-5,6-dimethylbenzimidazole + H+ (R04148, EC 2.4.2.21). Catalysed by nicotinate-nucleotide--dimethylbenzimidazole phosphoribosyltransferase: cobT (O0235_01575).
(7) N1-(5-Phospho-alpha-D-ribosyl)-5,6-dimethylbenzimidazole => alpha-Ribazole. Reaction R04594. No gene is listed for this step.
(8) Adenosine-GDP-cobinamide + alpha-Ribazole => Cobamide coenzyme. Reaction R05223. No gene is listed for this step.

Reaction sequence 12 (genes listed for only part of it):
(1) L-Aspartate => Iminoaspartate. L-Aspartate + Oxygen <=> Iminoaspartate + Hydrogen peroxide (R00481, EC 1.4.3.16). Catalysed by L-aspartate oxidase: O0235_14495.
(2) Iminoaspartate => Quinolinate. Quinolinate + 2 H2O + Orthophosphate <=> Iminoaspartate + Glycerone phosphate (R04292, EC 2.5.1.72). Catalysed by quinolinate synthase: nadA (O0235_14845).
(3) Quinolinate => Nicotinate D-ribonucleotide. Nicotinate D-ribonucleotide + Diphosphate + CO2 <=> Quinolinate + 5-Phospho-alpha-D-ribose 1-diphosphate (R03348, EC 2.4.2.19). Catalysed by nicotinate-nucleotide pyrophosphorylase (carboxylating): nadC (O0235_14500).
(4) Nicotinate D-ribonucleotide => Deamino-NAD+. ATP + Nicotinate D-ribonucleotide <=> Diphosphate + Deamino-NAD+ (R03005, EC 2.7.7.18). Catalysed by nicotinate-nucleotide adenylyltransferase: O0235_04620.
(5) Deamino-NAD+ => NAD+. Reaction R00189 or R00257. No gene is listed for this step.

Reaction sequence 13 (genes listed for only part of it):
(1) Tetrahydrofolate => 5,10-Methylenetetrahydrofolate. 5,10-Methylenetetrahydrofolate + Glycine + H2O <=> Tetrahydrofolate + L-Serine (R00945, EC 2.1.2.1). Catalysed by glycine hydroxymethyltransferase: O0235_08450.
(2) 5,10-Methylenetetrahydrofolate <=> 5,10-Methenyltetrahydrofolate. 5,10-Methylenetetrahydrofolate + NADP+ <=> 5,10-Methenyltetrahydrofolate + NADPH (R01220, EC 1.5.1.5). Catalysed by methylenetetrahydrofolate dehydrogenase (NADP+) / methenyltetrahydrofolate cyclohydrolase: O0235_02535.
(3) 5,10-Methenyltetrahydrofolate <=> 10-Formyltetrahydrofolate. 5,10-Methenyltetrahydrofolate + H2O <=> 10-Formyltetrahydrofolate + H+ (R01655, EC 3.5.4.9). Catalysed by methylenetetrahydrofolate dehydrogenase (NADP+) / methenyltetrahydrofolate cyclohydrolase: O0235_02535.
(4) 10-Formyltetrahydrofolate => Tetrahydrofolate. Reaction R00943. No gene is listed for this step.

Further reactions:
- Cobyrinate => Cob(II)yrinate a,c diamide. Cobyrinate + 2 L-Glutamine + 2 ATP + 2 H2O <=> Cob(II)yrinate a,c diamide + 2 L-Glutamate + 2 ADP + 2 Orthophosphate (R05815, EC 6.3.5.11). Catalysed by cobyrinic acid a,c-diamide synthase: O0235_06280.
- Hydrogenobyrinate => Hydrogenobyrinate a,c diamide. Hydrogenobyrinate + 2 L-Glutamine + 2 ATP + 2 H2O <=> Hydrogenobyrinate a,c diamide + 2 Orthophosphate + 2 L-Glutamate + 2 ADP (R05224, EC 6.3.5.9). Catalysed by cobyrinic acid a,c-diamide synthase: O0235_06280.
- Hydrogenobyrinate a,c diamide => Cob(II)yrinate a,c diamide. Hydrogenobyrinate a,c diamide + Cobalt ion + ATP + H2O <=> Cob(II)yrinate a,c diamide + Orthophosphate + ADP + H+ (R05227, EC 6.6.1.2). Catalysed by cobaltochelatase CobN: O0235_01645.
- L-Glutamate => L-Glutamyl-tRNA(Glu). tRNA(Glu) + L-Glutamate + ATP <=> L-Glutamyl-tRNA(Glu) + Diphosphate + AMP (R05578, EC 6.1.1.17). Catalysed by glutamyl-tRNA synthetase: O0235_00120.
- 2-Methoxy-6-all-trans-polyprenyl-1,4-benzoquinol => 5-Methoxy-2-methyl-3-(all-trans-polyprenyl)benzene-1,4-diol. S-Adenosyl-L-methionine + 2-Methoxy-6-all-trans-polyprenyl-1,4-benzoquinol <=> S-Adenosyl-L-homocysteine + 5-Methoxy-2-methyl-3-(all-trans-polyprenyl)benzene-1,4-diol (R09737, EC 2.1.1.201). Catalysed by demethylmenaquinone methyltransferase / 2-methoxy-6-polyprenyl-1,4-benzoquinol methylase: O0235_06195.
- 3-Hydroxy-L-kynurenine => 3-Hydroxyanthranilate. 3-Hydroxy-L-kynurenine + H2O <=> 3-Hydroxyanthranilate + L-Alanine (R02668, EC 3.7.1.3). Catalysed by kynureninase: O0235_13875.
- D-Mannose 1-phosphate => GDP-mannose. GTP + D-Mannose 1-phosphate <=> Diphosphate + GDP-mannose (R00885, EC 2.7.7.13). Catalysed by mannose-1-phosphate guanylyltransferase: O0235_10990.
- 6-(Hydroxymethyl)-7,8-dihydropterin => Dihydropteroate. 6-(Hydroxymethyl)-7,8-dihydropterin + 4-Aminobenzoate <=> Dihydropteroate + H2O (R03066, EC 2.5.1.15). Catalysed by dihydropteroate synthase: folP (O0235_10020), folP (O0235_10325).
- 6-Hydroxymethyl-7,8-dihydropterin diphosphate => Dihydropteroate. 6-Hydroxymethyl-7,8-dihydropterin diphosphate + 4-Aminobenzoate <=> Diphosphate + Dihydropteroate (R03067, EC 2.5.1.15). Catalysed by dihydropteroate synthase: folP.
- Dihydropteroate => Dihydrofolate. ATP + Dihydropteroate + L-Glutamate <=> ADP + Orthophosphate + Dihydrofolate (R02237, EC 6.3.2.12, 6.3.2.17). Catalysed by dihydrofolate synthase / folylpolyglutamate synthase: O0235_10385.
- D-Glucose 1-phosphate => UDP-glucose. UTP + D-Glucose 1-phosphate <=> Diphosphate + UDP-glucose (R00289, EC 2.7.7.9). Catalysed by UTP--glucose-1-phosphate uridylyltransferase: O0235_02260.
- UDP-glucose => UDP-glucuronate. UDP-glucose + H2O + 2 NAD+ <=> UDP-glucuronate + 2 NADH + 2 H+ (R00286, EC 1.1.1.22). Catalysed by UDPglucose 6-dehydrogenase: O0235_02880.
- L-Gulonate => L-Gulono-1,4-lactone. L-Gulono-1,4-lactone + H2O <=> L-Gulonate (R02933, EC 3.1.1.17). Catalysed by gluconolactonase: O0235_12270.
- Thiamine => Thiamin diphosphate. ATP + Thiamine <=> AMP + Thiamin diphosphate (R00619, EC 2.7.6.2). Catalysed by thiamine pyrophosphokinase: O0235_09640.
- (2S)-2-Phospholactate => (2S)-Lactyl-2-diphospho-5'-guanosine. (2S)-2-Phospholactate + GTP <=> (2S)-Lactyl-2-diphospho-5'-guanosine + Diphosphate (R09397, EC 2.7.7.68). Catalysed by 2-phospho-L-lactate/phosphoenolpyruvate guanylyltransferase: cofC (O0235_07305).
- (2S)-Lactyl-2-diphospho-5'-guanosine + 7,8-Didemethyl-8-hydroxy-5-deazariboflavin => Coenzyme F420-0. 7,8-Didemethyl-8-hydroxy-5-deazariboflavin + (2S)-Lactyl-2-diphospho-5'-guanosine <=> Coenzyme F420-0 + GMP (R09398, EC 2.7.8.28). Catalysed by LPPG:FO 2-phospho-L-lactate transferase: cofD (O0235_07300).
- (2R)-O-Phospho-3-sulfolactate => (2R)-3-Sulfolactate. (2R)-O-Phospho-3-sulfolactate + H2O <=> (2R)-3-Sulfolactate + Orthophosphate (R05789, EC 3.1.3.71). Catalysed by 2-phosphosulfolactate phosphatase: O0235_13265.
- (8S)-3',8-Cyclo-7,8-dihydroguanosine 5'-triphosphate => Precursor Z. (8S)-3',8-Cyclo-7,8-dihydroguanosine 5'-triphosphate + H2O <=> Precursor Z + Diphosphate (R11372, EC 4.6.1.17). Catalysed by cyclic pyranopterin monophosphate synthase: moaC (O0235_04625).
- Precursor Z => Molybdopterin. Precursor Z + 2 Thiocarboxy-[sulfur-carrier protein] <=> Molybdopterin + 2 Sulfur-carrier protein (R09395, EC 2.8.1.12). Catalysed by molybdopterin synthase catalytic subunit: O0235_04005.
- Adenylated molybdopterin => Molybdoenzyme molybdenum cofactor. Adenylated molybdopterin + Molybdate <=> Molybdoenzyme molybdenum cofactor + AMP + H2O (R09735, EC 2.10.1.1). Catalysed by molybdopterin molybdotransferase: O0235_09935.
- D-Ribose 5-phosphate + D-Glyceraldehyde 3-phosphate + L-Glutamine => Pyridoxal phosphate. D-Ribose 5-phosphate + D-Glyceraldehyde 3-phosphate + L-Glutamine <=> Pyridoxal phosphate + L-Glutamate + 3 H2O + Orthophosphate (R10089, EC 4.3.3.6). Catalysed by pyridoxal 5'-phosphate synthase pdxS subunit: pdxS (O0235_06070); pyridoxal 5'-phosphate synthase pdxT subunit: pdxT (O0235_07485).
- Chorismate => 4-Amino-4-deoxychorismate. Chorismate + L-Glutamine <=> 4-Amino-4-deoxychorismate + L-Glutamate (R01716, EC 2.6.1.85). Catalysed by para-aminobenzoate synthetase component II: O0235_10930.
- Phylloquinone => Phylloquinol. Phylloquinone + NADH + H+ <=> Phylloquinol + NAD+ (R03816, EC 1.6.5.2). Catalysed by NAD(P)H dehydrogenase (quinone): O0235_00230.
- Heme => Heme O. Heme + H2O + trans,trans-Farnesyl diphosphate <=> Heme O + Diphosphate (R07411, EC 2.5.1.141). Catalysed by heme o synthase: O0235_00845.
- Heme O => Heme A. Heme O + H2O + 2 Acceptor <=> Heme A + 2 Reduced acceptor (R07412, EC 1.17.99.9). Catalysed by heme a synthase: O0235_00835.
- GTP => 7,8-Dihydroneopterin 3'-triphosphate. GTP + H2O <=> 7,8-Dihydroneopterin 3'-triphosphate + Formate (R00424, EC 3.5.4.16). Catalysed by GTP cyclohydrolase IA: folE (O0235_03885).
- 7,8-Dihydroneopterin 3'-triphosphate => 6-Pyruvoyltetrahydropterin. 7,8-Dihydroneopterin 3'-triphosphate <=> 6-Pyruvoyltetrahydropterin + Triphosphate (R04286, EC 4.2.3.12). Catalysed by 6-pyruvoyltetrahydropterin/6-carboxytetrahydropterin synthase: O0235_09995, O0235_13100.
- Menaquinone => Menaquinol. Menaquinone + H+ + NADH <=> Menaquinol + NAD+ (R02964, EC 1.6.5.2). Catalysed by NAD(P)H dehydrogenase (quinone): O0235_00230.
- NAD+ => NADP+. ATP + NAD+ <=> ADP + NADP+ (R00104, EC 2.7.1.23). Catalysed by NAD+ kinase: O0235_12085.
- Tetrahydrofolate <=> THF-L-glutamate. ATP + Tetrahydrofolate + L-Glutamate <=> ADP + Orthophosphate + THF-L-glutamate (R00942, EC 6.3.2.17). Catalysed by dihydrofolate synthase / folylpolyglutamate synthase: O0235_10385.
- Enzyme N6-(dihydrolipoyl)lysine <=> Enzyme N6-(lipoyl)lysine. Enzyme N6-(dihydrolipoyl)lysine + NAD+ <=> Enzyme N6-(lipoyl)lysine + NADH + H+ (R07618, EC 1.8.1.4). Catalysed by dihydrolipoyl dehydrogenase: lpdA (O0235_01230).
- L-Methionine => S-Adenosyl-L-methionine. Orthophosphate + Diphosphate + S-Adenosyl-L-methionine <=> ATP + L-Methionine + H2O (R00177, EC 2.5.1.6). Catalysed by S-adenosylmethionine synthetase: metK (O0235_10985).
- Cob(I)alamin => Cobamide coenzyme. ATP + Cob(I)alamin <=> Triphosphate + Cobamide coenzyme (R01492, EC 2.5.1.17). Catalysed by cob(I)alamin adenosyltransferase: O0235_13220.
- L-Cysteine => [Enzyme]-S-sulfanylcysteine. [Enzyme]-cysteine + L-Cysteine <=> [Enzyme]-S-sulfanylcysteine + L-Alanine (R07460, EC 2.8.1.7). Catalysed by cysteine desulfurase: O0235_01165, O0235_09535.
- THF-polyglutamate <=> THF-polyglutamate. ATP + THF-polyglutamate(n) + L-Glutamate <=> ADP + Orthophosphate + THF-polyglutamate(n+1) (R04241, EC 6.3.2.17). Catalysed by dihydrofolate synthase / folylpolyglutamate synthase: O0235_10385.

Other genes on the map:
- folK (O0235_10330): 2-amino-4-hydroxy-6-hydroxymethyldihydropteridine diphosphokinase [K00950; EC 2.7.6.3]

Name of this pathway: Biosynthesis of cofactors - Tepidiforma flava
KEGG pathway tfla01240
Class: Pathway map

Modules complete in this genome:
- Adenine ribonucleotide biosynthesis, IMP => ADP,ATP (M00049)
- Pyrimidine ribonucleotide biosynthesis, UMP => UDP/UTP,CDP/CTP (M00052)
- Pantothenate biosynthesis, valine/L-aspartate => pantothenate (M00119)
- Coenzyme A biosynthesis, pantothenate => CoA (M00120)
- Lipoic acid biosynthesis, plants and bacteria, octanoyl-ACP => dihydrolipoyl-E2/H (M00881)
- Pyridoxal phosphate biosynthesis, R5P + glyceraldehyde-3P + glutamine => pyridoxal-P (M00916)
